Pathway: Phosphotransferase system (PTS) - Mesorhizobium sp. WSM4906
KEGG pathway mewm02060
Organism: Mesorhizobium sp. WSM4906 (Prokaryotes > Bacteria > Alphaproteobacteria > Mesorhizobium)
Derived from the reference map by orthology, which does not show that the pathway is active here.
Only part of this genome's gene assignments is listed here.
Class: Environmental Information Processing > Membrane transport

The phosphoenolpyruvate (PEP)-dependent phosphotransferase system (PTS) is a major mechanism used by bacteria for uptake of carbohydrates, particularly hexoses, hexitols, and disaccharides, where the source of energy is from PEP. The PTS consists of two general components, enzyme I (EI) and histidine phosphocarrier protein (HPr), and of membrane-bound sugar specific permeases (enzymes II). Each enzyme II (EII) complex consists of one or two hydrophobic integral membrane domains (domains C and D) and two hydrophilic domains (domains A and B). EII complexes may exist as distinct proteins or as a single multidomain protein. The PTS catalyzes the uptake of carbohydrates and their conversion into their respective phosphoesters during transport. There are four successive phosphoryl transfers in the PTS. Initial autophosphorylation of EI, using PEP as a substrate, is followed by transfer of the phosphoryl group from EI to HPr. EIIA catalyzes the self-phosphoryl transfer from HPr after which the phosphoryl group is transferred to histidine or cysteine residues of EIIB. The sugar is transported through the membrane-bound EIIC and is phosphorylated by the appropriate sugar-specific EIIB.

Interactions and regulation (reference wiring, genes placed by orthology)
Nitrogen is linked to ptsN (relation type not given).

Genes
ptsN (QAZ22_10495): nitrogen PTS system EIIA component [K02806; EC 2.7.1.-]
ptsP (QAZ22_01120): phosphoenolpyruvate-protein phosphotransferase (PTS system enzyme I) [K08483; EC 2.7.3.9]
ptsP (QAZ22_09720): phosphotransferase system, enzyme I, PtsP [K08484; EC 2.7.3.9]
